One subsystem of Lactobacillus crispatus FB077-07 (Tjmoutinho/Lactobacillus), a genome-scale metabolic model of Lactobacillus crispatus: 6 reactions and 8 genes.
The model file names no subsystems; reactions are grouped by the subsystem or pathway that their identifiers have in BiGG, VMH, KEGG or MetaCyc, so a group may be only a fragment of its pathway.

reaction | equation | compartment | EC | gene rule | PMID
(S)-2-Methyl-3-oxopropanoyl-CoA:pyruvate carboxyltransferase | Pyruvate + D-methylmalonyl-CoA <=> Oxaloacetate + Propionyl-CoA | cytosol | 2.1.3.1 | 883092_._3_._peg_._1919 | -
Malonyl-CoA:pyruvate carboxytransferase | Pyruvate + Malonyl-CoA <=> Acetyl-CoA + Oxaloacetate | cytosol | 2.1.3.1 | 883092_._3_._peg_._1919 | -
propanoyl-CoA:phosphate propanoyltransferase | Phosphate + Propionyl-CoA <=> CoA + Propionyl phosphate | cytosol | 2.3.1.-, 2.3.1.222, 2.3.1.8 | 883092_._3_._peg_._1116 | -
ATP:propanoate phosphotransferase | ATP + Propionate <=> ADP + Propionyl phosphate | cytosol | 2.7.2.1, 2.7.2.15 | 883092_._3_._peg_._1072 or 883092_._3_._peg_._1948 | -
3-oxopropanoate:NADP+ oxidoreductase (CoA-malonylating) | NADP + CoA + 3-Oxopropanoate <=> NADPH + H+ + Malonyl-CoA | cytosol | 1.2.1.-, 1.2.1.18, 1.2.1.75 | 883092_._3_._peg_._950 | -
2-Hydroxybutyrate:NAD+ oxidoreductase | NAD + 2-Hydroxybutyrate <=> NADH + H+ + 2-Oxobutyrate | cytosol | 1.1.1.27 | 883092_._3_._peg_._1388 or 883092_._3_._peg_._203 or 883092_._3_._peg_._634 | -

Genes: 883092_._3_._peg_._1919, 883092_._3_._peg_._950, 883092_._3_._peg_._1116, 883092_._3_._peg_._1072, 883092_._3_._peg_._1948, 883092_._3_._peg_._1388, 883092_._3_._peg_._203, 883092_._3_._peg_._634

Subsystem: Propanoate metabolism